Nicotinate and nicotinamide metabolism in Candidatus Endolissoclinum patella L2
Subsystem of Path2Models BMID000000142185, a genome-scale metabolic model of Candidatus Endolissoclinum patella L2. It holds 7 reactions and 7 genes.
The model assigns no subsystems; reactions are grouped by the KEGG pathway of their KEGG reaction, so a group may be only a fragment of its pathway. Arrows are two-way because the pipeline did not curate directions.

1. Nicotinate D-ribonucleotide:diphosphate phosphoribosyltransferase (MNXR55749_i), EC 2.4.2.11
   H(+) + nicotinate + 5-phosphoribosyl diphosphate <=> diphosphate(3-) + nicotinate beta-D-ribonucleotide  (intracellular)
   Genes: A1OE_583

2. ATP:nicotinamide-nucleotide adenylyltransferase (MNXR3836_i), EC 2.7.7.1, 2.7.7.18
   H(+) + nicotinate beta-D-ribonucleotide + ATP <=> diphosphate(3-) + deamido-NAD(2-)  (intracellular)
   Genes: A1OE_1034

3. deamido-NAD+:ammonia ligase (AMP-forming) (MNXR3769_i), EC 6.3.1.5, 6.3.5.1
   H(+) + diphosphate(3-) + AMP + NAD(+) <=> NH4(+) + ATP + deamido-NAD(2-)  (intracellular)
   Genes: A1OE_99

4. Deamido-NAD+:L-glutamine amido-ligase (AMP-forming) (MNXR33034_i), EC 6.3.1.5, 6.3.5.1
   H2O + ATP + deamido-NAD(2-) + L-glutamine zwitterion <=> H(+) + diphosphate(3-) + AMP + NAD(+) + L-glutamate  (intracellular)
   Genes: A1OE_99

5. ATP:nicotinamide-nucleotide adenylyltransferase (MNXR3827_i), EC 2.7.7.1, 2.7.7.18
   H(+) + ATP + beta-nicotinamide D-ribonucleotide <=> diphosphate(3-) + NAD(+)  (intracellular)
   Genes: A1OE_1034

6. ATP:NAD+ 2'-phosphotransferase (MNXR3759_i), EC 2.7.1.23
   H(+) + NADP(+) + ADP <=> ATP + NAD(+)  (intracellular)
   Genes: A1OE_1345 or A1OE_647 or A1OE_648 or A1OE_649

7. NADPH:NAD+ oxidoreductase (MNXR3771_i), EC 1.6.1.1, 1.6.1.2
   NADPH + NAD(+) <=> NADH(2-) + NADP(+)  (intracellular)
   Genes: A1OE_647 or A1OE_648 or A1OE_649 or A1OE_1345

Genes: A1OE_1034, A1OE_99, A1OE_583, A1OE_1345, A1OE_647, A1OE_648, A1OE_649